A KEGG organism pathway
Organism: Kwoniella europaea (Eukaryotes > Fungi > Basidiomycetes > Tremellomycetes) (part 1 of 8)
The steps and any description are KEGG's general ones. This genome's genes are matched to them by orthology.

[Reaction sequence 1]
Step 1: Acetyl-[acyl-carrier protein] + Malonyl-[acyl-carrier protein] <=> Acetoacetyl-[acp]. Acetyl-[acyl-carrier protein] + Malonyl-[acyl-carrier protein] <=> Acetoacetyl-[acp] + CO2 + Acyl-carrier protein (R04355, EC 2.3.1.86). Catalysed by fatty acid synthase subunit alpha, fungi type: V865_000463 (91099267).
Step 2: Acetoacetyl-[acp] <=> (3R)-3-Hydroxybutanoyl-[acyl-carrier protein]. (3R)-3-Hydroxybutanoyl-[acyl-carrier protein] + NADP+ <=> Acetoacetyl-[acp] + NADPH + H+ (R04533, EC 2.3.1.86). Catalysed by fatty acid synthase subunit alpha, fungi type: V865_000463.
Step 3: (3R)-3-Hydroxybutanoyl-[acyl-carrier protein] <=> But-2-enoyl-[acyl-carrier protein]. (3R)-3-Hydroxybutanoyl-[acyl-carrier protein] <=> But-2-enoyl-[acyl-carrier protein] + H2O (R04428, EC 2.3.1.86). Catalysed by fatty acid synthase subunit beta, fungi type: V865_000464 (91099268).
Step 4: But-2-enoyl-[acyl-carrier protein] <=> Butyryl-[acp]. Butyryl-[acp] + NADP+ <=> But-2-enoyl-[acyl-carrier protein] + NADPH + H+ (R04430, EC 2.3.1.86). Catalysed by fatty acid synthase subunit beta, fungi type: V865_000464.
Step 5: Butyryl-[acp] + Malonyl-[acyl-carrier protein] <=> 3-Oxohexanoyl-[acp]. Butyryl-[acp] + Malonyl-[acyl-carrier protein] <=> 3-Oxohexanoyl-[acp] + CO2 + Acyl-carrier protein (R04952, EC 2.3.1.86). Catalysed by fatty acid synthase subunit alpha, fungi type: V865_000463.
Step 6: 3-Oxohexanoyl-[acp] <=> (3R)-3-Hydroxyhexanoyl-[acyl-carrier protein]. (3R)-3-Hydroxyhexanoyl-[acyl-carrier protein] + NADP+ <=> 3-Oxohexanoyl-[acp] + NADPH + H+ (R04953, EC 2.3.1.86). Catalysed by fatty acid synthase subunit alpha, fungi type: V865_000463.
Step 7: (3R)-3-Hydroxyhexanoyl-[acyl-carrier protein] <=> trans-Hex-2-enoyl-[acp]. (3R)-3-Hydroxyhexanoyl-[acyl-carrier protein] <=> trans-Hex-2-enoyl-[acp] + H2O (R04954, EC 2.3.1.86). Catalysed by fatty acid synthase subunit beta, fungi type: V865_000464.
Step 8: trans-Hex-2-enoyl-[acp] <=> Hexanoyl-[acp]. Hexanoyl-[acp] + NADP+ <=> trans-Hex-2-enoyl-[acp] + NADPH + H+ (R04956, EC 2.3.1.86). Catalysed by fatty acid synthase subunit beta, fungi type: V865_000464.
Step 9: Hexanoyl-[acp] + Malonyl-[acyl-carrier protein] <=> 3-Oxooctanoyl-[acp]. Hexanoyl-[acp] + Malonyl-[acyl-carrier protein] <=> 3-Oxooctanoyl-[acp] + CO2 + Acyl-carrier protein (R04957, EC 2.3.1.86). Catalysed by fatty acid synthase subunit alpha, fungi type: V865_000463.
Step 10: 3-Oxooctanoyl-[acp] <=> (3R)-3-Hydroxyoctanoyl-[acyl-carrier protein]. (3R)-3-Hydroxyoctanoyl-[acyl-carrier protein] + NADP+ <=> 3-Oxooctanoyl-[acp] + NADPH + H+ (R04536, EC 2.3.1.86). Catalysed by fatty acid synthase subunit alpha, fungi type: V865_000463.
Step 11: (3R)-3-Hydroxyoctanoyl-[acyl-carrier protein] <=> trans-Oct-2-enoyl-[acp]. (3R)-3-Hydroxyoctanoyl-[acyl-carrier protein] <=> trans-Oct-2-enoyl-[acp] + H2O (R04537, EC 2.3.1.86). Catalysed by fatty acid synthase subunit beta, fungi type: V865_000464.
Step 12: trans-Oct-2-enoyl-[acp] <=> Octanoyl-[acp]. Octanoyl-[acp] + NADP+ <=> trans-Oct-2-enoyl-[acp] + NADPH + H+ (R04959, EC 2.3.1.86). Catalysed by fatty acid synthase subunit beta, fungi type: V865_000464.
Step 13: Octanoyl-[acp] + Malonyl-[acyl-carrier protein] <=> 3-Oxodecanoyl-[acp]. Octanoyl-[acp] + Malonyl-[acyl-carrier protein] <=> 3-Oxodecanoyl-[acp] + CO2 + Acyl-carrier protein (R04960, EC 2.3.1.86). Catalysed by fatty acid synthase subunit alpha, fungi type: V865_000463.
Step 14: 3-Oxodecanoyl-[acp] <=> (3R)-3-Hydroxydecanoyl-[acyl-carrier protein]. (3R)-3-Hydroxydecanoyl-[acyl-carrier protein] + NADP+ <=> 3-Oxodecanoyl-[acp] + NADPH (R04534, EC 2.3.1.86). Catalysed by fatty acid synthase subunit alpha, fungi type: V865_000463.
Step 15: (3R)-3-Hydroxydecanoyl-[acyl-carrier protein] <=> trans-Dec-2-enoyl-[acp]. (3R)-3-Hydroxydecanoyl-[acyl-carrier protein] <=> trans-Dec-2-enoyl-[acp] + H2O (R04535, EC 2.3.1.86). Catalysed by fatty acid synthase subunit beta, fungi type: V865_000464.
Step 16: trans-Dec-2-enoyl-[acp] <=> Decanoyl-[acp]. Decanoyl-[acp] + NADP+ <=> trans-Dec-2-enoyl-[acp] + NADPH + H+ (R04962, EC 2.3.1.86). Catalysed by fatty acid synthase subunit beta, fungi type: V865_000464.
Step 17: Decanoyl-[acp] + Malonyl-[acyl-carrier protein] <=> 3-Oxododecanoyl-[acp]. Decanoyl-[acp] + Malonyl-[acyl-carrier protein] <=> 3-Oxododecanoyl-[acp] + CO2 + Acyl-carrier protein (R04963, EC 2.3.1.86). Catalysed by fatty acid synthase subunit alpha, fungi type: V865_000463.
Step 18: 3-Oxododecanoyl-[acp] <=> (3R)-3-Hydroxydodecanoyl-[acyl-carrier protein]. (3R)-3-Hydroxydodecanoyl-[acyl-carrier protein] + NADP+ <=> 3-Oxododecanoyl-[acp] + NADPH + H+ (R04964, EC 2.3.1.86). Catalysed by fatty acid synthase subunit alpha, fungi type: V865_000463.
Step 19: (3R)-3-Hydroxydodecanoyl-[acyl-carrier protein] <=> trans-Dodec-2-enoyl-[acp]. (3R)-3-Hydroxydodecanoyl-[acyl-carrier protein] <=> trans-Dodec-2-enoyl-[acp] + H2O (R04965, EC 2.3.1.86). Catalysed by fatty acid synthase subunit beta, fungi type: V865_000464.
Step 20: trans-Dodec-2-enoyl-[acp] <=> Dodecanoyl-[acyl-carrier protein]. Dodecanoyl-[acyl-carrier protein] + NADP+ <=> trans-Dodec-2-enoyl-[acp] + NADPH + H+ (R04725, EC 2.3.1.86). Catalysed by fatty acid synthase subunit beta, fungi type: V865_000464.
Step 21: Dodecanoyl-[acyl-carrier protein] + Malonyl-[acyl-carrier protein] <=> 3-Oxotetradecanoyl-[acp]. Dodecanoyl-[acyl-carrier protein] + Malonyl-[acyl-carrier protein] <=> 3-Oxotetradecanoyl-[acp] + CO2 + Acyl-carrier protein (R04726, EC 2.3.1.86). Catalysed by fatty acid synthase subunit alpha, fungi type: V865_000463.
Step 22: 3-Oxotetradecanoyl-[acp] <=> (3R)-3-Hydroxytetradecanoyl-[acyl-carrier protein]. (3R)-3-Hydroxytetradecanoyl-[acyl-carrier protein] + NADP+ <=> 3-Oxotetradecanoyl-[acp] + NADPH + H+ (R04566, EC 2.3.1.86). Catalysed by fatty acid synthase subunit alpha, fungi type: V865_000463.
Step 23: (3R)-3-Hydroxytetradecanoyl-[acyl-carrier protein] <=> trans-Tetradec-2-enoyl-[acp]. (3R)-3-Hydroxytetradecanoyl-[acyl-carrier protein] <=> trans-Tetradec-2-enoyl-[acp] + H2O (R04568, EC 2.3.1.86). Catalysed by fatty acid synthase subunit beta, fungi type: V865_000464.
Step 24: trans-Tetradec-2-enoyl-[acp] <=> Tetradecanoyl-[acp]. Tetradecanoyl-[acp] + NADP+ <=> trans-Tetradec-2-enoyl-[acp] + NADPH + H+ (R04967, EC 2.3.1.86). Catalysed by fatty acid synthase subunit beta, fungi type: V865_000464.
Step 25: Tetradecanoyl-[acp] + Malonyl-[acyl-carrier protein] <=> 3-Oxohexadecanoyl-[acp]. Tetradecanoyl-[acp] + Malonyl-[acyl-carrier protein] <=> 3-Oxohexadecanoyl-[acp] + CO2 + Acyl-carrier protein (R04968, EC 2.3.1.86). Catalysed by fatty acid synthase subunit alpha, fungi type: V865_000463.
Step 26: 3-Oxohexadecanoyl-[acp] <=> (3R)-3-Hydroxypalmitoyl-[acyl-carrier protein]. (3R)-3-Hydroxypalmitoyl-[acyl-carrier protein] + NADP+ <=> 3-Oxohexadecanoyl-[acp] + NADPH + H+ (R04543, EC 2.3.1.86). Catalysed by fatty acid synthase subunit alpha, fungi type: V865_000463.
Step 27: (3R)-3-Hydroxypalmitoyl-[acyl-carrier protein] <=> trans-Hexadec-2-enoyl-[acp]. (3R)-3-Hydroxypalmitoyl-[acyl-carrier protein] <=> trans-Hexadec-2-enoyl-[acp] + H2O (R04544, EC 2.3.1.86). Catalysed by fatty acid synthase subunit beta, fungi type: V865_000464.
Step 28: trans-Hexadec-2-enoyl-[acp] <=> Hexadecanoyl-[acp]. Hexadecanoyl-[acp] + NADP+ <=> trans-Hexadec-2-enoyl-[acp] + NADPH + H+ (R04970, EC 2.3.1.86). Catalysed by fatty acid synthase subunit beta, fungi type: V865_000464.

[Reaction sequence 2]
Step 1: Palmitoyl-CoA <=> trans-Hexadec-2-enoyl-CoA. Palmitoyl-CoA + FAD <=> trans-Hexadec-2-enoyl-CoA + FADH2 (R01279, EC 1.3.3.6, 1.3.8.7). Catalysed by acyl-CoA oxidase: V865_000033 (91098837); acyl-CoA dehydrogenase: V865_005709 (91104510), V865_007114 (91105915).
Step 2: trans-Hexadec-2-enoyl-CoA <=> (S)-3-Hydroxyhexadecanoyl-CoA. (S)-3-Hydroxyhexadecanoyl-CoA <=> trans-Hexadec-2-enoyl-CoA + H2O (R04738, EC 4.2.1.17). Catalysed by enoyl-CoA hydratase: V865_001264 (91100068).
Step 3: (S)-3-Hydroxyhexadecanoyl-CoA <=> 3-Oxopalmitoyl-CoA. (S)-3-Hydroxyhexadecanoyl-CoA + NAD+ <=> 3-Oxopalmitoyl-CoA + NADH + H+ (R04737, EC 1.1.1.35). Catalysed by 3-hydroxyacyl-CoA dehydrogenase: V865_001741 (91100545).
Step 4: 3-Oxopalmitoyl-CoA <=> Tetradecanoyl-CoA + Acetyl-CoA. Tetradecanoyl-CoA + Acetyl-CoA <=> CoA + 3-Oxopalmitoyl-CoA (R03991, EC 2.3.1.16). Catalysed by acetyl-CoA acyltransferase 2: V865_004455 (91103256); acetyl-CoA acyltransferase 1: V865_004403 (91103204).
Step 5: Tetradecanoyl-CoA <=> trans-Tetradec-2-enoyl-CoA. Tetradecanoyl-CoA + FAD <=> trans-Tetradec-2-enoyl-CoA + FADH2 (R03990, EC 1.3.3.6, 1.3.8.7). Catalysed by acyl-CoA oxidase: V865_000033; acyl-CoA dehydrogenase: V865_005709, V865_007114.
Step 6: trans-Tetradec-2-enoyl-CoA <=> (S)-3-Hydroxytetradecanoyl-CoA. (S)-3-Hydroxytetradecanoyl-CoA <=> trans-Tetradec-2-enoyl-CoA + H2O (R04740, EC 4.2.1.17). Catalysed by enoyl-CoA hydratase: V865_001264.
Step 7: (S)-3-Hydroxytetradecanoyl-CoA <=> 3-Oxotetradecanoyl-CoA. (S)-3-Hydroxytetradecanoyl-CoA + NAD+ <=> 3-Oxotetradecanoyl-CoA + NADH (R04739, EC 1.1.1.35). Catalysed by 3-hydroxyacyl-CoA dehydrogenase: V865_001741.
Step 8: 3-Oxotetradecanoyl-CoA <=> Lauroyl-CoA + Acetyl-CoA. Lauroyl-CoA + Acetyl-CoA <=> CoA + 3-Oxotetradecanoyl-CoA (R03858, EC 2.3.1.16). Catalysed by acetyl-CoA acyltransferase 2: V865_004455; acetyl-CoA acyltransferase 1: V865_004403.
Step 9: Lauroyl-CoA <=> 2-trans-Dodecenoyl-CoA. Lauroyl-CoA + FAD <=> 2-trans-Dodecenoyl-CoA + FADH2 (R03857, EC 1.3.3.6, 1.3.8.7). Catalysed by acyl-CoA oxidase: V865_000033; acyl-CoA dehydrogenase: V865_005709, V865_007114.
Step 10: 2-trans-Dodecenoyl-CoA <=> (S)-3-Hydroxydodecanoyl-CoA. (S)-3-Hydroxydodecanoyl-CoA <=> 2-trans-Dodecenoyl-CoA + H2O (R04170, EC 4.2.1.17). Catalysed by enoyl-CoA hydratase: V865_001264.
Step 11: (S)-3-Hydroxydodecanoyl-CoA <=> 3-Oxododecanoyl-CoA. (S)-3-Hydroxydodecanoyl-CoA + NAD+ <=> 3-Oxododecanoyl-CoA + NADH + H+ (R04741, EC 1.1.1.35). Catalysed by 3-hydroxyacyl-CoA dehydrogenase: V865_001741.
Step 12: 3-Oxododecanoyl-CoA <=> Decanoyl-CoA + Acetyl-CoA. Decanoyl-CoA + Acetyl-CoA <=> CoA + 3-Oxododecanoyl-CoA (R04742, EC 2.3.1.16). Catalysed by acetyl-CoA acyltransferase 2: V865_004455; acetyl-CoA acyltransferase 1: V865_004403.
Step 13: Decanoyl-CoA <=> trans-Dec-2-enoyl-CoA. Decanoyl-CoA + FAD <=> trans-Dec-2-enoyl-CoA + FADH2 (R04754, EC 1.3.3.6, 1.3.8.7). Catalysed by acyl-CoA oxidase: V865_000033; acyl-CoA dehydrogenase: V865_005709, V865_007114.
Step 14: trans-Dec-2-enoyl-CoA <=> (S)-Hydroxydecanoyl-CoA. (S)-Hydroxydecanoyl-CoA <=> trans-Dec-2-enoyl-CoA + H2O (R04744, EC 4.2.1.17). Catalysed by enoyl-CoA hydratase: V865_001264.
Step 15: (S)-Hydroxydecanoyl-CoA <=> 3-Oxodecanoyl-CoA. (S)-Hydroxydecanoyl-CoA + NAD+ <=> 3-Oxodecanoyl-CoA + NADH + H+ (R04743, EC 1.1.1.35). Catalysed by 3-hydroxyacyl-CoA dehydrogenase: V865_001741.
Step 16: 3-Oxodecanoyl-CoA <=> Octanoyl-CoA + Acetyl-CoA. Octanoyl-CoA + Acetyl-CoA <=> CoA + 3-Oxodecanoyl-CoA (R03778, EC 2.3.1.16). Catalysed by acetyl-CoA acyltransferase 2: V865_004455; acetyl-CoA acyltransferase 1: V865_004403.
Step 17: Octanoyl-CoA <=> trans-Oct-2-enoyl-CoA. Octanoyl-CoA + FAD <=> trans-Oct-2-enoyl-CoA + FADH2 (R03777, EC 1.3.3.6, 1.3.8.7). Catalysed by acyl-CoA oxidase: V865_000033; acyl-CoA dehydrogenase: V865_005709, V865_007114.
Step 18: trans-Oct-2-enoyl-CoA <=> (S)-3-Hydroxyoctanoyl-CoA. (S)-3-Hydroxyoctanoyl-CoA <=> trans-Oct-2-enoyl-CoA + H2O (R04746, EC 4.2.1.17). Catalysed by enoyl-CoA hydratase: V865_001264.
Step 19: (S)-3-Hydroxyoctanoyl-CoA <=> 3-Oxooctanoyl-CoA. (S)-3-Hydroxyoctanoyl-CoA + NAD+ <=> 3-Oxooctanoyl-CoA + NADH + H+ (R04745, EC 1.1.1.35). Catalysed by 3-hydroxyacyl-CoA dehydrogenase: V865_001741.
Step 20: 3-Oxooctanoyl-CoA <=> Hexanoyl-CoA + Acetyl-CoA. Hexanoyl-CoA + Acetyl-CoA <=> CoA + 3-Oxooctanoyl-CoA (R04747, EC 2.3.1.16). Catalysed by acetyl-CoA acyltransferase 2: V865_004455; acetyl-CoA acyltransferase 1: V865_004403.
Step 21: Hexanoyl-CoA <=> trans-Hex-2-enoyl-CoA. Hexanoyl-CoA + FAD <=> trans-Hex-2-enoyl-CoA + FADH2 (R04751, EC 1.3.3.6, 1.3.8.5, 1.3.8.7). Catalysed by acyl-CoA oxidase: V865_000033; acyl-CoA dehydrogenase: V865_005709, V865_007114; short-chain 2-methylacyl-CoA dehydrogenase: V865_003144 (91101948).
Step 22: trans-Hex-2-enoyl-CoA <=> (S)-Hydroxyhexanoyl-CoA. (S)-Hydroxyhexanoyl-CoA <=> trans-Hex-2-enoyl-CoA + H2O (R04749, EC 4.2.1.17). Catalysed by enoyl-CoA hydratase: V865_001264.
Step 23: (S)-Hydroxyhexanoyl-CoA <=> 3-Oxohexanoyl-CoA. (S)-Hydroxyhexanoyl-CoA + NAD+ <=> 3-Oxohexanoyl-CoA + NADH + H+ (R04748, EC 1.1.1.35). Catalysed by 3-hydroxyacyl-CoA dehydrogenase: V865_001741.
Step 24: 3-Oxohexanoyl-CoA <=> Butanoyl-CoA + Acetyl-CoA. Acetyl-CoA + Butanoyl-CoA <=> CoA + 3-Oxohexanoyl-CoA (R01177, EC 2.3.1.16, 2.3.1.9). Catalysed by acetyl-CoA C-acetyltransferase: V865_003609 (91102412); acetyl-CoA acyltransferase 2: V865_004455; acetyl-CoA acyltransferase 1: V865_004403.
Step 25: Butanoyl-CoA <=> Crotonoyl-CoA. Butanoyl-CoA + FAD <=> FADH2 + Crotonoyl-CoA (R01175, EC 1.3.3.6, 1.3.8.7). Catalysed by acyl-CoA oxidase: V865_000033; acyl-CoA dehydrogenase: V865_005709, V865_007114; short-chain 2-methylacyl-CoA dehydrogenase: V865_003144.
Step 26: Crotonoyl-CoA <=> (S)-3-Hydroxybutanoyl-CoA. (S)-3-Hydroxybutanoyl-CoA <=> Crotonoyl-CoA + H2O (R03026, EC 4.2.1.17). Catalysed by enoyl-CoA hydratase: V865_001264.
Step 27: (S)-3-Hydroxybutanoyl-CoA <=> Acetoacetyl-CoA. (S)-3-Hydroxybutanoyl-CoA + NAD+ <=> Acetoacetyl-CoA + NADH + H+ (R01975, EC 1.1.1.35). Catalysed by 3-hydroxyacyl-CoA dehydrogenase: V865_001741.
Step 28: Acetoacetyl-CoA <=> Acetyl-CoA. 2 Acetyl-CoA <=> CoA + Acetoacetyl-CoA (R00238, EC 2.3.1.16, 2.3.1.9). Catalysed by acetyl-CoA C-acetyltransferase: V865_003609; acetyl-CoA acyltransferase 2: V865_004455; acetyl-CoA acyltransferase 1: V865_004403.

[Reaction sequence 3]
Step 1: trans,trans-Farnesyl diphosphate <=> Presqualene diphosphate. 2 trans,trans-Farnesyl diphosphate <=> Diphosphate + Presqualene diphosphate (R00702, EC 2.5.1.21). Catalysed by farnesyl-diphosphate farnesyltransferase: V865_003642 (91102445).
Step 2: Presqualene diphosphate <=> Squalene. Presqualene diphosphate + NADPH + H+ <=> Diphosphate + Squalene + NADP+ (R02872, EC 2.5.1.21). Catalysed by farnesyl-diphosphate farnesyltransferase: V865_003642.
Step 3: Squalene <=> (S)-2,3-Epoxysqualene. Squalene + Oxygen + [Reduced NADPH---hemoprotein reductase] <=> (S)-2,3-Epoxysqualene + [Oxidized NADPH---hemoprotein reductase] + H2O (R02874, EC 1.14.14.17). Catalysed by squalene monooxygenase: V865_002715 (91101519).
Step 4: (S)-2,3-Epoxysqualene <=> Lanosterol (R03199, EC 5.4.99.7). Catalysed by lanosterol synthase: V865_002990 (91101794).
Step 5: Lanosterol <=> 4,4-Dimethyl-5alpha-cholesta-8,14,24-trien-3beta-ol. Lanosterol + 3 [Reduced NADPH---hemoprotein reductase] + 3 Oxygen <=> 4,4-Dimethyl-5alpha-cholesta-8,14,24-trien-3beta-ol + Formate + 3 [Oxidized NADPH---hemoprotein reductase] + 4 H2O (R05640, EC 1.14.14.154). Catalysed by sterol 14alpha-demethylase: V865_000805 (91099609).
Step 6: 4,4-Dimethyl-5alpha-cholesta-8,14,24-trien-3beta-ol <=> 14-Demethyllanosterol. 14-Demethyllanosterol + NADP+ <=> 4,4-Dimethyl-5alpha-cholesta-8,14,24-trien-3beta-ol + NADPH + H+ (R05639, EC 1.3.1.70). Catalysed by Delta14-sterol reductase: V865_000828 (91099632).
Step 7: 14-Demethyllanosterol <=> 4alpha-Methylzymosterol-4-carboxylate. 14-Demethyllanosterol + 6 Ferrocytochrome b5 + 3 Oxygen + 6 H+ <=> 4alpha-Methylzymosterol-4-carboxylate + 6 Ferricytochrome b5 + 4 H2O (R07509, EC 1.14.18.9). Catalysed by methylsterol monooxygenase: V865_007582 (91106383).
Step 8: 4alpha-Methylzymosterol-4-carboxylate <=> 3-Keto-4-methylzymosterol. 4alpha-Methylzymosterol-4-carboxylate + NADP+ <=> 3-Keto-4-methylzymosterol + NADPH + H+ + CO2 (R07494, EC 1.1.1.170). Catalysed by sterol-4alpha-carboxylate 3-dehydrogenase (decarboxylating): V865_005834 (91104635).
Step 9: 3-Keto-4-methylzymosterol <=> 4alpha-Methylzymosterol. 3-Keto-4-methylzymosterol + NADPH + H+ <=> 4alpha-Methylzymosterol + NADP+ (R07495, EC 1.1.1.270). Catalysed by 3-keto steroid reductase: V865_006528 (91105329).
Step 10: 4alpha-Methylzymosterol <=> 4alpha-Carboxy-5alpha-cholesta-8,24-dien-3beta-ol. 4alpha-Methylzymosterol + 6 Ferrocytochrome b5 + 3 Oxygen + 6 H+ <=> 4alpha-Carboxy-5alpha-cholesta-8,24-dien-3beta-ol + 6 Ferricytochrome b5 + 4 H2O (R12403, EC 1.14.18.9). Catalysed by methylsterol monooxygenase: V865_007582.
Step 11: 4alpha-Carboxy-5alpha-cholesta-8,24-dien-3beta-ol <=> Zymosterone. 4alpha-Carboxy-5alpha-cholesta-8,24-dien-3beta-ol + NADP+ <=> Zymosterone + NADPH + H+ + CO2 (R12404, EC 1.1.1.170). Catalysed by sterol-4alpha-carboxylate 3-dehydrogenase (decarboxylating): V865_005834.
Step 12: Zymosterone <=> Zymosterol. Zymosterone + NADPH + H+ <=> Zymosterol + NADP+ (R12405, EC 1.1.1.270). Catalysed by 3-keto steroid reductase: V865_006528.
Step 13: Zymosterol <=> Fecosterol. S-Adenosyl-L-methionine + Zymosterol <=> S-Adenosyl-L-homocysteine + Fecosterol (R04427, EC 2.1.1.41). Catalysed by sterol 24-C-methyltransferase: V865_008275 (91107076).
Step 14: Fecosterol <=> Episterol (R07497). Catalysed by C-8 sterol isomerase: V865_006672 (91105473).
Step 15: Episterol <=> 5-Dehydroepisterol. Episterol + 2 Ferrocytochrome b5 + Oxygen + 2 H+ <=> 5-Dehydroepisterol + 2 Ferricytochrome b5 + 2 H2O (R07491, EC 1.14.19.20). Catalysed by Delta7-sterol 5-desaturase: V865_004445 (91103246).
Step 16: 5-Dehydroepisterol <=> Ergosta-5,7,22,24(28)-tetraen-3beta-ol. 5-Dehydroepisterol + NADPH + H+ + Oxygen <=> Ergosta-5,7,22,24(28)-tetraen-3beta-ol + NADP+ + 2 H2O (R07506, EC 1.14.19.41). Catalysed by sterol 22-desaturase: V865_004739 (91103540).
Step 17: Ergosta-5,7,22,24(28)-tetraen-3beta-ol <=> Ergosterol. Ergosterol + NADP+ <=> Ergosta-5,7,22,24(28)-tetraen-3beta-ol + NADPH + H+ (R05641, EC 1.3.1.71). Catalysed by Delta24(24(1))-sterol reductase: V865_007372 (91106173).
Step 18: Ergosterol <=> Vitamin D2. Ergosterol + hn <=> Vitamin D2 (R03677). Non-enzymatic.

[Reaction sequence 4]
Step 1: Acetyl-CoA + Oxaloacetate <=> Citrate. Citrate + CoA <=> Acetyl-CoA + H2O + Oxaloacetate (R00351, EC 2.3.3.1). Catalysed by citrate synthase: V865_000815 (91099619).
Step 2: Citrate <=> Isocitrate. Citrate <=> cis-Aconitate + H2O (R01325, EC 4.2.1.3). Catalysed by aconitate hydratase: V865_002995 (91101799). Then: Isocitrate <=> cis-Aconitate + H2O (R01900, EC 4.2.1.3). Catalysed by aconitate hydratase: V865_002995. Alternatively: Citrate <=> Isocitrate (R01324, EC 4.2.1.3). Catalysed by aconitate hydratase: V865_002995.
Step 3: Isocitrate <=> 2-Oxoglutarate. Isocitrate + NADP+ <=> Oxalosuccinate + NADPH + H+ (R01899, EC 1.1.1.42). Catalysed by isocitrate dehydrogenase: V865_008110 (91106911). Then: Oxalosuccinate <=> 2-Oxoglutarate + CO2 (R00268, EC 1.1.1.42). Catalysed by isocitrate dehydrogenase: V865_008110. Alternatively: Isocitrate + NADP+ <=> 2-Oxoglutarate + CO2 + NADPH + H+ (R00267, EC 1.1.1.42). Catalysed by isocitrate dehydrogenase: V865_008110. Alternatively: Isocitrate + NAD+ <=> 2-Oxoglutarate + CO2 + NADH + H+ (R00709, EC 1.1.1.41). Catalysed by isocitrate dehydrogenase (NAD+): V865_004395 (91103196), V865_005556 (91104357).
Step 4: 2-Oxoglutarate + Enzyme N6-(lipoyl)lysine => [Dihydrolipoyllysine-residue succinyltransferase] S-succinyldihydrolipoyllysine. 2-Oxoglutarate + Thiamin diphosphate <=> 3-Carboxy-1-hydroxypropyl-ThPP + CO2 (R00621, EC 1.2.4.2). Catalysed by 2-oxoglutarate dehydrogenase E1 component: V865_008398 (91107199). Then: 3-Carboxy-1-hydroxypropyl-ThPP + Enzyme N6-(lipoyl)lysine <=> [Dihydrolipoyllysine-residue succinyltransferase] S-succinyldihydrolipoyllysine + Thiamin diphosphate (R03316, EC 1.2.4.2). Catalysed by 2-oxoglutarate dehydrogenase E1 component: V865_008398. Alternatively: 2-Oxoglutarate + Enzyme N6-(lipoyl)lysine <=> [Dihydrolipoyllysine-residue succinyltransferase] S-succinyldihydrolipoyllysine + CO2 (R01700, EC 1.2.4.2). Catalysed by 2-oxoglutarate dehydrogenase E1 component: V865_008398.
Step 5: [Dihydrolipoyllysine-residue succinyltransferase] S-succinyldihydrolipoyllysine => Succinyl-CoA + Enzyme N6-(dihydrolipoyl)lysine. Succinyl-CoA + Enzyme N6-(dihydrolipoyl)lysine <=> CoA + [Dihydrolipoyllysine-residue succinyltransferase] S-succinyldihydrolipoyllysine (R02570, EC 2.3.1.61). Catalysed by 2-oxoglutarate dehydrogenase E2 component (dihydrolipoamide succinyltransferase): V865_008493 (91107294).
Step 6: Enzyme N6-(dihydrolipoyl)lysine <=> Enzyme N6-(lipoyl)lysine. Enzyme N6-(dihydrolipoyl)lysine + NAD+ <=> Enzyme N6-(lipoyl)lysine + NADH + H+ (R07618, EC 1.8.1.4). Catalysed by dihydrolipoyl dehydrogenase: V865_006033 (91104834).
Step 7: Succinyl-CoA <=> Succinate. GTP + Succinate + CoA <=> GDP + Orthophosphate + Succinyl-CoA (R00432, EC 6.2.1.4). Catalysed by succinyl-CoA synthetase alpha subunit: V865_000176 (91098980); succinyl-CoA synthetase beta subunit: V865_006632 (91105433). Alternatively: ITP + Succinate + CoA <=> IDP + Orthophosphate + Succinyl-CoA (R00727, EC 6.2.1.4). Catalysed by succinyl-CoA synthetase alpha subunit: V865_000176; succinyl-CoA synthetase beta subunit: V865_006632.
Step 8: Succinate <=> Fumarate. Quinone + Succinate <=> Hydroquinone + Fumarate (R02164, EC 1.3.5.1). Catalysed by succinate dehydrogenase (ubiquinone) flavoprotein subunit: V865_001615 (91100419); succinate dehydrogenase (ubiquinone) iron-sulfur subunit: V865_002269 (91101073); succinate dehydrogenase (ubiquinone) cytochrome b560 subunit: V865_001171 (91099975); succinate dehydrogenase (ubiquinone) membrane anchor subunit: V865_008545 (91107346).
Step 9: Fumarate <=> (S)-Malate. (S)-Malate <=> Fumarate + H2O (R01082, EC 4.2.1.2). Catalysed by fumarate hydratase, class II: V865_007001 (91105802).
Step 10: (S)-Malate <=> Oxaloacetate. (S)-Malate + NAD+ <=> Oxaloacetate + NADH + H+ (R00342, EC 1.1.1.37). Catalysed by malate dehydrogenase: V865_002270 (91101074), V865_002645 (91101449).

[Reaction sequence 5]
Step 1: beta-D-Glucose 6-phosphate <=> D-Glucono-1,5-lactone 6-phosphate. beta-D-Glucose 6-phosphate + NADP+ <=> D-Glucono-1,5-lactone 6-phosphate + NADPH + H+ (R02736, EC 1.1.1.363, 1.1.1.49). Catalysed by glucose-6-phosphate 1-dehydrogenase: V865_000345 (91099149). Alternatively: beta-D-Glucose 6-phosphate + NAD+ <=> D-Glucono-1,5-lactone 6-phosphate + NADH + H+ (R10907, EC 1.1.1.363). Catalysed by glucose-6-phosphate 1-dehydrogenase: V865_000345.
Step 2: D-Glucono-1,5-lactone 6-phosphate <=> 6-Phospho-D-gluconate. D-Glucono-1,5-lactone 6-phosphate + H2O <=> 6-Phospho-D-gluconate (R02035, EC 3.1.1.31). Catalysed by 6-phosphogluconolactonase: V865_000546 (91099350), V865_003024 (91101828).
Step 3: 6-Phospho-D-gluconate <=> D-Ribulose 5-phosphate. 6-Phospho-D-gluconate + NADP+ <=> D-Ribulose 5-phosphate + CO2 + NADPH + H+ (R01528, EC 1.1.1.44). Catalysed by 6-phosphogluconate dehydrogenase: V865_007156 (91105957), V865_007690 (91106491). Alternatively: 6-Phospho-D-gluconate + NAD+ <=> D-Ribulose 5-phosphate + CO2 + NADH + H+ (R10221, EC 1.1.1.343). Catalysed by 6-phosphogluconate dehydrogenase: V865_007156, V865_007690.
Step 4: D-Ribulose 5-phosphate <=> D-Xylulose 5-phosphate (R01529, EC 5.1.3.1). Catalysed by ribulose-phosphate 3-epimerase: V865_005411 (91104212).
Step 5: From the product of step 3: D-Ribulose 5-phosphate <=> D-Ribose 5-phosphate. D-Ribose 5-phosphate <=> D-Ribulose 5-phosphate (R01056, EC 5.3.1.6). Catalysed by ribose 5-phosphate isomerase A: V865_006165 (91104966); ribose 5-phosphate isomerase B: V865_005384 (91104185).
Step 6: D-Ribose 5-phosphate + D-Xylulose 5-phosphate <=> Sedoheptulose 7-phosphate + D-Glyceraldehyde 3-phosphate. Sedoheptulose 7-phosphate + D-Glyceraldehyde 3-phosphate <=> D-Ribose 5-phosphate + D-Xylulose 5-phosphate (R01641, EC 2.2.1.1). Catalysed by transketolase: V865_005926 (91104727).
Step 7: Sedoheptulose 7-phosphate + D-Glyceraldehyde 3-phosphate <=> D-Erythrose 4-phosphate + D-Fructose 6-phosphate (R08575, EC 2.2.1.2). Catalysed by transaldolase: V865_004100 (91102902), V865_007954 (91106755).
Step 8: D-Erythrose 4-phosphate + D-Xylulose 5-phosphate <=> D-Fructose 6-phosphate + D-Glyceraldehyde 3-phosphate. D-Fructose 6-phosphate + D-Glyceraldehyde 3-phosphate <=> D-Erythrose 4-phosphate + D-Xylulose 5-phosphate (R01067, EC 2.2.1.1). Catalysed by transketolase: V865_005926.
Step 9: D-Fructose 6-phosphate <=> alpha-D-Glucose 6-phosphate. alpha-D-Glucose 6-phosphate <=> D-Fructose 6-phosphate (R13199, EC 5.3.1.9). Catalysed by glucose-6-phosphate isomerase: V865_008115 (91106916).
Step 10: alpha-D-Glucose 6-phosphate <=> beta-D-Glucose 6-phosphate (R02739, EC 5.1.3.15, 5.3.1.9). Catalysed by glucose-6-phosphate 1-epimerase: V865_007158 (91105959); glucose-6-phosphate isomerase: V865_008115.

[Reaction sequence 6]
Step 1: 5-Phospho-alpha-D-ribose 1-diphosphate <=> 1-(5-Phospho-D-ribosyl)-ATP. 1-(5-Phospho-D-ribosyl)-ATP + Diphosphate <=> ATP + 5-Phospho-alpha-D-ribose 1-diphosphate (R01071, EC 2.4.2.17). Catalysed by ATP phosphoribosyltransferase: V865_006038 (91104839).
Step 2: 1-(5-Phospho-D-ribosyl)-ATP <=> Phosphoribosyl-AMP. 1-(5-Phospho-D-ribosyl)-ATP + H2O <=> Phosphoribosyl-AMP + Diphosphate (R04035, EC 3.6.1.31). Catalysed by phosphoribosyl-ATP pyrophosphohydrolase / phosphoribosyl-AMP cyclohydrolase / histidinol dehydrogenase: V865_002736 (91101540).
Step 3: Phosphoribosyl-AMP <=> 5-(5-Phospho-D-ribosylaminoformimino)-1-(5-phosphoribosyl)-imidazole-4-carboxamide. Phosphoribosyl-AMP + H2O <=> 5-(5-Phospho-D-ribosylaminoformimino)-1-(5-phosphoribosyl)-imidazole-4-carboxamide (R04037, EC 3.5.4.19). Catalysed by phosphoribosyl-ATP pyrophosphohydrolase / phosphoribosyl-AMP cyclohydrolase / histidinol dehydrogenase: V865_002736.
Step 4: 5-(5-Phospho-D-ribosylaminoformimino)-1-(5-phosphoribosyl)-imidazole-4-carboxamide <=> N-(5'-Phospho-D-1'-ribulosylformimino)-5-amino-1-(5''-phospho-D-ribosyl)-4-imidazolecarboxamide (R04640, EC 5.3.1.16). Catalysed by phosphoribosylformimino-5-aminoimidazole carboxamide ribotide isomerase: V865_008428 (91107229).
Step 5: N-(5'-Phospho-D-1'-ribulosylformimino)-5-amino-1-(5''-phospho-D-ribosyl)-4-imidazolecarboxamide <=> D-erythro-1-(Imidazol-4-yl)glycerol 3-phosphate. N-(5'-Phospho-D-1'-ribulosylformimino)-5-amino-1-(5''-phospho-D-ribosyl)-4-imidazolecarboxamide + L-Glutamine <=> D-erythro-1-(Imidazol-4-yl)glycerol 3-phosphate + 1-(5'-Phosphoribosyl)-5-amino-4-imidazolecarboxamide + L-Glutamate (R04558, EC 4.3.2.10). Catalysed by imidazole glycerol-phosphate synthase: V865_006505 (91105306).
Step 6: D-erythro-1-(Imidazol-4-yl)glycerol 3-phosphate <=> 3-(Imidazol-4-yl)-2-oxopropyl phosphate. D-erythro-1-(Imidazol-4-yl)glycerol 3-phosphate <=> 3-(Imidazol-4-yl)-2-oxopropyl phosphate + H2O (R03457, EC 4.2.1.19). Catalysed by imidazoleglycerol-phosphate dehydratase: V865_006683 (91105484).
Step 7: 3-(Imidazol-4-yl)-2-oxopropyl phosphate <=> L-Histidinol phosphate. L-Histidinol phosphate + 2-Oxoglutarate <=> 3-(Imidazol-4-yl)-2-oxopropyl phosphate + L-Glutamate (R03243, EC 2.6.1.9). Catalysed by histidinol-phosphate aminotransferase: V865_008249 (91107050).
Step 8: L-Histidinol phosphate <=> L-Histidinol. L-Histidinol phosphate + H2O <=> L-Histidinol + Orthophosphate (R03013, EC 3.1.3.15). Catalysed by histidinol-phosphatase (PHP family): V865_007445 (91106246).
Step 9: L-Histidinol <=> L-Histidinal. L-Histidinol + NAD+ <=> L-Histidinal + NADH + H+ (R03012, EC 1.1.1.23). Catalysed by phosphoribosyl-ATP pyrophosphohydrolase / phosphoribosyl-AMP cyclohydrolase / histidinol dehydrogenase: V865_002736.
Step 10: L-Histidinal <=> L-Histidine. L-Histidinal + H2O + NAD+ <=> L-Histidine + NADH + H+ (R01163, EC 1.1.1.23). Catalysed by phosphoribosyl-ATP pyrophosphohydrolase / phosphoribosyl-AMP cyclohydrolase / histidinol dehydrogenase: V865_002736.

[Reaction sequence 7]
Step 1: 2-Oxoglutarate + Acetyl-CoA <=> (R)-2-Hydroxybutane-1,2,4-tricarboxylate. Acetyl-CoA + H2O + 2-Oxoglutarate <=> (R)-2-Hydroxybutane-1,2,4-tricarboxylate + CoA (R00271, EC 2.3.3.14). Catalysed by homocitrate synthase: V865_006002 (91104803).
Step 2: (R)-2-Hydroxybutane-1,2,4-tricarboxylate <=> (Z)-But-1-ene-1,2,4-tricarboxylate. (R)-2-Hydroxybutane-1,2,4-tricarboxylate <=> (Z)-But-1-ene-1,2,4-tricarboxylate + H2O (R03444, EC 4.2.1.-). Catalysed by homoaconitase: V865_005274 (91104075).
Step 3: (Z)-But-1-ene-1,2,4-tricarboxylate <=> Homoisocitrate. Homoisocitrate <=> (Z)-But-1-ene-1,2,4-tricarboxylate + H2O (R04371, EC 4.2.1.36). Catalysed by homoaconitate hydratase: V865_007111 (91105912).
Step 4: Homoisocitrate <=> 2-Oxoadipate. Homoisocitrate + NAD+ <=> 2-Oxoadipate + CO2 + NADH + H+ (R01934, EC 1.1.1.87). Catalysed by homoisocitrate dehydrogenase: V865_003035 (91101839).
Step 5: 2-Oxoadipate <=> L-2-Aminoadipate. L-2-Aminoadipate + 2-Oxoglutarate <=> 2-Oxoadipate + L-Glutamate (R01939, EC 2.6.1.39). Catalysed by aromatic amino acid aminotransferase I / 2-aminoadipate transaminase: V865_001887 (91100691), V865_006494 (91105295), V865_008211 (91107012).
Step 6: L-2-Aminoadipate <=> L-2-Aminoadipate adenylate. L-2-Aminoadipate + ATP <=> L-2-Aminoadipate adenylate + Diphosphate (R03098, EC 1.2.1.95). Catalysed by L-2-aminoadipate reductase: V865_000056 (91098860).
Step 7: L-2-Aminoadipate adenylate <=> alpha-Aminoadipoyl-S-acyl enzyme. L-2-Aminoadipate adenylate + Holo-Lys2 <=> alpha-Aminoadipoyl-S-acyl enzyme + AMP (R04863, EC 1.2.1.95). Catalysed by L-2-aminoadipate reductase: V865_000056.
Step 8: alpha-Aminoadipoyl-S-acyl enzyme <=> L-2-Aminoadipate 6-semialdehyde. alpha-Aminoadipoyl-S-acyl enzyme + NADPH + H+ <=> L-2-Aminoadipate 6-semialdehyde + Holo-Lys2 + NADP+ (R04390, EC 1.2.1.95). Catalysed by L-2-aminoadipate reductase: V865_000056.
Step 9: L-2-Aminoadipate 6-semialdehyde <=> N6-(L-1,3-Dicarboxypropyl)-L-lysine. N6-(L-1,3-Dicarboxypropyl)-L-lysine + NADP+ + H2O <=> L-Glutamate + L-2-Aminoadipate 6-semialdehyde + NADPH + H+ (R02315, EC 1.5.1.10). Catalysed by spermidine synthase / saccharopine dehydrogenase (NADP+, L-glutamate-forming): V865_000171 (91098975).
Step 10: N6-(L-1,3-Dicarboxypropyl)-L-lysine <=> L-Lysine. N6-(L-1,3-Dicarboxypropyl)-L-lysine + NAD+ + H2O <=> L-Lysine + 2-Oxoglutarate + NADH + H+ (R00715, EC 1.5.1.7). Catalysed by saccharopine dehydrogenase (NAD+, L-lysine forming): V865_002801 (91101605).

[Reaction sequence 8]
Step 1: alpha-D-Glucose <=> alpha-D-Glucose 6-phosphate. ATP + alpha-D-Glucose <=> ADP + alpha-D-Glucose 6-phosphate (R01786, EC 2.7.1.1). Catalysed by hexokinase: V865_006846 (91105647), V865_008188 (91106989).
Step 2: alpha-D-Glucose 6-phosphate <=> D-Fructose 6-phosphate. Reaction R13199 (V865_008115), as in step 9 of reaction sequence 5.
Step 3: D-Fructose 6-phosphate <=> D-Fructose 1,6-bisphosphate. ATP + D-Fructose 6-phosphate <=> ADP + D-Fructose 1,6-bisphosphate (R00756, EC 2.7.1.11). Catalysed by 6-phosphofructokinase 1: V865_005727 (91104528).
Step 4: D-Fructose 1,6-bisphosphate <=> Glycerone phosphate + D-Glyceraldehyde 3-phosphate (R01068, EC 4.1.2.13). Catalysed by fructose-bisphosphate aldolase, class II: V865_005390 (91104191), V865_008578 (91107379).
Step 5: Glycerone phosphate <=> D-Glyceraldehyde 3-phosphate. D-Glyceraldehyde 3-phosphate <=> Glycerone phosphate (R01015, EC 5.3.1.1). Catalysed by triosephosphate isomerase (TIM): V865_000518 (91099322).
Step 6: D-Glyceraldehyde 3-phosphate <=> 3-Phospho-D-glyceroyl phosphate. D-Glyceraldehyde 3-phosphate + Orthophosphate + NAD+ <=> 3-Phospho-D-glyceroyl phosphate + NADH + H+ (R01061, EC 1.2.1.12). Catalysed by glyceraldehyde 3-phosphate dehydrogenase (phosphorylating): V865_004697 (91103498), V865_006321 (91105122), V865_006356 (91105157).

The pathway described above: Metabolic pathways - Kwoniella europaea
KEGG pathway ker01100
Class: Pathway map
